A KEGG organism pathway
Organism: Bartonella sp. JB15 (Prokaryotes > Bacteria > Alphaproteobacteria > Bartonella)
The steps and any description are KEGG's general ones. This genome's genes are matched to them by orthology.

## Reactions
  D-Glucose 1-phosphate <=> D-Glucose 6-phosphate (R08639, EC 5.4.2.2). Catalysed by phosphoglucomutase: BJB15x_010070.
  1D-myo-Inositol 3-phosphate => myo-Inositol. 1D-myo-Inositol 3-phosphate + H2O <=> myo-Inositol + Orthophosphate (R01187, EC 3.1.3.25). Catalysed by myo-inositol-1(or 4)-monophosphatase: BJB15x_000790, BJB15x_010810.

Name of this pathway: Streptomycin biosynthesis - Bartonella sp. JB15
KEGG pathway bart00521
Class: Metabolism > Biosynthesis of other secondary metabolites

Streptomycin is an aminocyclitol-aminoglycoside antibiotic produced by Streptomyces griseus. Streptomycin consists of aminocyclitol (streptidine), 6-deoxyhexose (streptose), and N-methyl-L-glucosamine moieties, which are formed by independent biosynthetic pathways. All of the moieties are derived from D-glucose. The streptidine moiety is synthesized via myo-inositol, which is then oxidized at C-1 and transaminated to give scyllo-inosamine. After phosphorylation, the compound is transamidinated by arginine. The same procedure is repeated at the C-3 position. The streptose moiety is made from D-glucose via a dTDP-glucose pathway. The exact biosynthetic route for the N-methyl-L-glucosamine moiety is unknown, though the biosynthetic gene cluster have been proposed.
